BiGGr 562_61705: Nucleotide Metabolism
Organism: Escherichia coli (genome 562.61705)
9 reactions and 9 genes.
The model file names no subsystems; reactions are grouped by the subsystem or pathway that their identifiers have in BiGG, VMH, KEGG or MetaCyc, so a group may be only a fragment of its pathway.

reaction | equation | compartment | EC | gene rule | PMID
CYTDK2_1: cytidine kinase (GTP) | cytidine + GTP(4-) => cytidine 5'-monophosphate(2-) + GDP(3-) + hydron | cytosol | - | FDFLGJJA_02852 | -
DURIPP_1: deoxyuridine phosphorylase | 2'-deoxyuridine + phosphate <=> 2-deoxy-alpha-D-ribose 1-phosphate(2-) + uracil | cytosol | - | FDFLGJJA_00628 or FDFLGJJA_00630 | -
PUNP2_1: purine-nucleoside phosphorylase (Deoxyadenosine) | 2'-deoxyadenosine + phosphate <=> 2-deoxy-alpha-D-ribose 1-phosphate(2-) + adenine | cytosol | - | FDFLGJJA_00630 | -
URIK1_1: uridine kinase (ATP:Uridine) | ATP(4-) + uridine => ADP(3-) + hydron + uridine 5'-monophosphate(2-) | cytosol | - | FDFLGJJA_02852 | -
NTPP2_1: Nucleoside triphosphate pyrophosphorylase (gtp) | GTP(4-) + H2O => guanosine 5'-monophosphate(2-) + hydron + diphosphate(3-) | cytosol | - | FDFLGJJA_00746 or FDFLGJJA_03556 | -
ADPRDP_1: ADPribose diphosphatase | ADP-D-ribose(2-) + H2O => adenosine 5'-monophosphate(2-) + 2 hydron + D-ribofuranose 5-phosphate(2-) | cytosol | - | FDFLGJJA_04247 or FDFLGJJA_03892 | -
NTPP9_1: Nucleoside triphosphate pyrophosphorylase (itp) | H2O + ITP(4-) => hydron + IMP(2-) + diphosphate(3-) | cytosol | - | FDFLGJJA_03739 | -
NTPP11_1: Nucleoside triphosphate pyrophosphorylase (xtp) | H2O + XTP(4-) => hydron + diphosphate(3-) + 5'-xanthylate(2-) | cytosol | - | FDFLGJJA_03739 | -
ATPX5P: pyridoxamine kinase | ATP(4-) + pyridoxaminium(1+) => ADP(3-) + hydron + pyridoxamine 5'-phosphate(1-) | cytosol | - | FDFLGJJA_03180 | -